L-isoleucine biosynthesis IV in an organism or community that the file does not name
Subsystem of akk_GCF_018847135.1 (Zhangjyfree/fast-mic-manuscript), a genome-scale metabolic model of an organism or community that the file does not name. It holds 15 reactions and 4 genes.

- 2-Oxoglutarate + L-Leucine <-> L-Glutamate + 4MOP in the cytosol. L-Leucine:2-oxoglutarate aminotransferase (EC 2.6.1.42), no gene assigned.
- 2-Oxoglutarate + L-Valine <-> L-Glutamate + 3-Methyl-2-oxobutanoate in the cytosol. L-Valine:2-oxoglutarate aminotransferase (EC 2.6.1.42), no gene assigned.
- 2-Oxoglutarate + L-Isoleucine <-> L-Glutamate + 3MOP in the cytosol. L-Isoleucine:2-oxoglutarate aminotransferase (EC 2.6.1.42), no gene assigned.
- 2,3-Dihydroxy-isovalerate -> H2O + 3-Methyl-2-oxobutanoate in the cytosol. 2,3-Dihydroxy-3-methylbutanoate hydro-lyase (EC 4.2.1.9), encoded by NZ_CP072025_1_1279.
- (2R)-2,3-dihydroxy-3-methylbutanoate -> H2O + 3-Methyl-2-oxobutanoate in the cytosol. (R)-2,3-Dihydroxy-3-methylbutanoate hydro-lyase (EC 4.2.1.9), encoded by NZ_CP072025_1_1279.
- H+ + 2 Pyruvate -> CO2 + ALCTT in the cytosol. pyruvate:pyruvate acetaldehydetransferase (decarboxylating) (EC 2.2.1.6), encoded by NZ_CP072025_1_1830.
- ALCTT + TPP <-> Pyruvate + 2-Hydroxyethyl-ThPP in the cytosol. 2-Acetolactate pyruvate-lyase (carboxylating) (EC 2.2.1.6), encoded by NZ_CP072025_1_1830.
- H+ + Pyruvate + TPP -> CO2 + 2-Hydroxyethyl-ThPP in the cytosol. pyruvate:thiamin diphosphate acetaldehydetransferase (decarboxylating) (EC 2.2.1.6), encoded by NZ_CP072025_1_1037 and NZ_CP072025_1_1830.
- 2-Hydroxyethyl-ThPP + 2-Oxobutyrate <-> TPP + 2-Aceto-2-hydroxybutanoate in the cytosol. (S)-2-Aceto-2-hydroxybutanoate pyruvate-lyase (carboxylating) (EC 2.2.1.6), encoded by NZ_CP072025_1_1830.
- TPP + (2S)-2-hydroxy-2-methyl-3-oxobutanoate <-> Pyruvate + 2-Hydroxyethyl-ThPP in the cytosol. (S)-2-Acetolactate pyruvate-lyase (carboxylating) (EC 2.2.1.6), encoded by NZ_CP072025_1_1830.
- H+ + Pyruvate + 2-Oxobutyrate -> CO2 + 2-Aceto-2-hydroxybutanoate in the cytosol. pyruvate:2-oxobutanoate acetaldehydetransferase (decarboxylating) (EC 2.2.1.6), encoded by NZ_CP072025_1_1830.
- H+ + NADPH + 2-Aceto-2-hydroxybutanoate <-> NADP + 2,3-Dihydroxy-3-methylvalerate in the cytosol. ketol-acid reductoisomerase (2-Acetolactate) (EC 1.1.1.86), encoded by NZ_CP072025_1_1310.
- 2,3-Dihydroxy-3-methylvalerate -> H2O + 3MOP in the cytosol. (R)-2,3-Dihydroxy-3-methylpentanoate hydro-lyase (EC 4.2.1.9), encoded by NZ_CP072025_1_1279.
- 2,3-Dihydroxy-3-methylvalerate -> H2O + (R)-2-Oxo-3-methylpentanoate in the cytosol. dihydroxy-acid dehydratase (2,3-dihydroxy-3-methylpentanoate) (EC 4.2.1.9), encoded by NZ_CP072025_1_1279.
- H+ + 2 Pyruvate -> CO2 + (2S)-2-hydroxy-2-methyl-3-oxobutanoate in the cytosol. pyruvate:pyruvate acetaldehydetransferase (decarboxylating) (EC 2.2.1.6), encoded by NZ_CP072025_1_1830.